One subsystem of SRR9222338.asm1 (Gibbons-Lab/2021_microbiome_course_data), a genome-scale metabolic model of an organism or community that the file does not name: 22 reactions and 26 genes.
The model file names no subsystems; reactions are grouped by the subsystem or pathway that their identifiers have in BiGG, VMH, KEGG or MetaCyc, so a group may be only a fragment of its pathway.

1. Alcohol dehydrogenase (butanol) NADP depnedent, EC 1.1.1.-, 1.1.1.1, 1.1.1.188, 1.1.1.2, 1.1.1.21
   Butanol + NADP+ => Butanal + H+ + NADPH  (cytosol)
   Genes: k79_2117_1

2. Butanol synthase, EC 1.1.1.-
   Butanal + H+ + NADH <=> 1-Butanol + NAD+  (cytosol)
   Genes: k79_1174_25 or k79_1261_1 or k79_1403_62 or k79_2304_7 or k79_3465_19

3. Butanol synthase (NADPH), EC 1.1.1.-, 1.1.1.1, 1.1.1.188, 1.1.1.2, 1.1.1.21
   Butanal + H+ + NADPH => 1-Butanol + NADP+  (cytosol)
   Genes: k79_1174_25 or k79_649_2

4. 3-HYDROXYBUTYRATE-DEHYDROGENASE-RXN, EC 1.1.1.30
   (R)-3-Hydroxybutanoate + NAD+ <=> Acetoacetate + H+ + NADH  (cytosol)
   Genes: k79_3291_1

5. R R  butanediol dehydrogenase, EC 1.1.1.4
   R R 2 3 Butanediol + NAD+ <=> R Acetoin + H+ + NADH  (cytosol)
   Genes: k79_1146_2 or k79_3956_1

6. Acetoin dehydrogenase, EC 1.1.1.303
   R Acetoin + NAD+ => Diacetyl + H+ + NADH  (cytosol)
   Genes: k79_3291_1

7. ACTD_1
   Diacetyl + NADH + H+ => R Acetoin + NAD+  (cytosol)
   Genes: k79_111_4

8. Acetoin dehydrogenase
   R Acetoin + NADP+ => Diacetyl + H+ + NADPH  (cytosol)
   Genes: k79_3291_1

9. SAOR
   Diacetyl + NADH + H+ => S-acetoin + NAD+  (cytosol)
   Genes: k79_111_4

10. AAAN
   Acetaldehyde + Acetyl-CoA + H+ + NADH <=> S-acetoin + CoA + NAD+  (cytosol)
   Genes: k79_2544_1 and k79_3291_2 and k79_3291_3 and k79_3506_30

11. Butyrate kinase, EC 2.7.2.7
   ATP + Butyrate (n-C4:0) <=> ADP + Butanoyl phosphate  (cytosol)
   Genes: k79_1403_82

12. Phosphate butyryltransferase, EC 2.3.1.19
   Butanoyl-CoA + Phosphate <=> Butanoyl phosphate + CoA  (cytosol)
   Genes: k79_111_37 or k79_244_1 or k79_597_4

13. 3-Hydroxybutanoyl-CoA:NADP+ oxidoreductase, EC 1.1.1.157, 1.1.1.35
   Acetoacetyl-CoA + H+ + NADPH <=> (S)-3-Hydroxybutanoyl-CoA + NADP+  (cytosol)
   Genes: k79_3465_95

14. HCO3 equilibration reaction, EC 4.2.1.1
   CO2 + H2O <=> H+ + Bicarbonate  (cytosol)
   Genes: none (spontaneous)

15. HMGL_2
   Hydroxymethylglutaryl CoA => Acetoacetate + Acetyl-CoA  (cytosol)
   Genes: k79_3267_2 or k79_3465_95 or k79_3465_96

16. A4HBCT
   Acetyl-CoA + 4-hydroxybutyrate => 4-Hydroxybutanoyl-CoA + Acetate + H+  (cytosol)
   Genes: k79_1174_28

17. 4-hydroxybutanoyl-CoA dehydratase
   4-Hydroxybutanoyl-CoA => H2O + Vinylacetyl-CoA  (cytosol)
   Genes: k79_1174_30

18. VACOAI_2
   4 H+ + Vinylacetyl-CoA <=> Crotonyl-CoA  (cytosol)
   Genes: k79_1174_30

19. SSAH
   2 H+ + NADH + Succinic semialdehyde <=> 4-hydroxybutyrate + NAD+  (cytosol)
   Genes: k79_1174_27

20. T2ECR
   Crotonoyl-CoA + H+ + NADPH => Butanoyl-CoA + NADP+  (cytosol)
   Genes: k79_3465_99

21. BNOCA
   Butanoyl-CoA + H+ + NADPH => Butanal + CoA + NADP+  (cytosol)
   Genes: k79_1174_25

22. Butyryl-coA reductase (NADH), EC 1.2.1.10, 1.2.1.57, 1.2.1.87
   Butanoyl-CoA + H+ + NADH => Butanal + CoA + NAD+  (cytosol)
   Genes: k79_1174_25

Genes: k79_1174_30, k79_1174_28, k79_2544_1, k79_3291_2, k79_3291_3, k79_3506_30, k79_3291_1, k79_111_4, k79_2117_1, k79_1174_25, k79_1146_2, k79_3956_1, k79_1261_1, k79_1403_62, k79_2304_7, k79_3465_19, k79_649_2, k79_1403_82, k79_3465_95, k79_3267_2, k79_3465_96, k79_111_37, k79_244_1, k79_597_4, k79_1174_27, k79_3465_99

Subsystem: Butanoate metabolism